# Two-component system - Chlamydia trachomatis IU824
KEGG pathway ctri02020
Organism: Chlamydia trachomatis IU824 (Prokaryotes > Bacteria > Chlamydiota > Chlamydia)
Projected from a reference pathway through KEGG orthologs, so not all of it need apply to this organism.
Class: Environmental Information Processing > Signal transduction

Interactions and regulation (reference wiring, genes placed by orthology):
Key: -> activation, -| inhibition, => induced expression, =| repressed expression, --- binding, -+- dissociation, ..> indirect effect, -/- lost interaction, ... state change.
D-Glucose 6-phosphate is linked to uhpC (relation type not given)
Acetoacetate is linked to atoS (relation type not given)
atoS -> atoC (phosphorylation)

Genes:
htrA (BN197_8361): serine protease [K04771; EC 3.4.21.107]
fliA (BN197_0621): RNA polymerase sigma factor [K02405]
dnaA (BN197_2501): Chromosomal replication initiation protein [K02313]
dnaA2 (BN197_2751): Chromosomal replication initiation protein [K02313]
uhpC (BN197_5521): putative sugar phosphate permease [K07783]
atoS (BN197_4741): two component regulator, histidine kinase [K07710; EC 2.7.13.3]
atoC (BN197_4751): two component system response regulator [K07714]
rpoN (BN197_6181): RNA polymerase sigma-54 factor [K03092]
cydA (BN197_0131): cytochrome d ubiquinol oxidase subunit I [K00425; EC 7.1.1.7]
cydB (BN197_0141): cytochrome d ubiquinol oxidase subunit II [K00426; EC 7.1.1.7]
